Organism: Saccharomyces cerevisiae S288C
Source: YMDB

## Reactions of these enzymes among the pathway's metabolites
1. PA(15:0/15:1(11Z)) + Hydrogen Ion + Cytidine triphosphate => Pyrophosphate + CDP-DG(15:0/15:1(11Z)); enzyme: Phosphatidate cytidylyltransferase (CDS1), Phosphatidate cytidylyltransferase, mitochondrial (TAM41)
2. CDP-DG(15:0/15:1(11Z)) + Glycerol 3-phosphate => PGP(15:0/15:1(11Z)) + Hydrogen Ion + Cytidine monophosphate; enzyme: CDP-diacylglycerol--glycerol-3-phosphate 3-phosphatidyltransferase (PGS1)
3. PGP(15:0/15:1(11Z)) + Water => Phosphate + PG(15:0/15:1(11Z)); enzyme: Phosphatidylglycerophosphatase GEP4, mitochondrial (GEP4)
4. PG(15:0/15:1(11Z)) + CDP-DG(16:0/26:1(11Z)) => Cytidine monophosphate + Hydrogen Ion + CL(15:0/15:1(11Z)/16:0/26:1(11Z)); enzyme: Cardiolipin synthase (CRD1)
5. CL(15:0/15:1(11Z)/16:0/26:1(11Z)) => 1-MLCL(0:0/16:0/16:0/16:0); enzyme: Cld1p (N1P9W4)
6. 2-MLCL(16:0/16:0/16:0/0:0) => CL(15:0/15:1(11Z)/16:0/26:1(11Z)); enzyme: Taz1p (N1NWI7)

## Proteins
Probable 1-acyl-sn-glycerol-3-phosphate acyltransferase (SLC1, YDL052C, P33333); Glycerol-3-phosphate O-acyltransferase 1 (GPT1, YBL011W, P32784); Glycerol-3-phosphate O-acyltransferase 2 (GPT2, YKR067W, P36148); Lysophospholipid acyltransferase (ALE1, YOR175C, Q08548); CDP-diacylglycerol--glycerol-3-phosphate 3-phosphatidyltransferase (PGS1, YCL004W, P25578); Phosphatidate cytidylyltransferase (CDS1, YBR029C, P38221); Cardiolipin synthase (CRD1, YDL142C, Q07560); Lipase 5 (TGL5, YOR081C, Q12043); Lipase 4 (TGL4, YKR089C, P36165); Phosphatidylglycerophosphatase GEP4, mitochondrial (GEP4, YHR100C, P38812); Taz1p (N1NWI7); Cld1p (N1P9W4); Mitochondrial distribution and morphology protein 35 (MDM35, YKL053C-A, O60200); Mitochondrial distribution and morphology protein 10 (MDM10, YAL010C, P18409); Maintenance of mitochondrial morphology protein 1 (MMM1, YLL006W, P41800); Mitochondrial distribution and morphology protein 34 (MDM34, YGL219C, P53083); Phosphatidate cytidylyltransferase, mitochondrial (TAM41, YGR046W, P53230); Protein UPS1, mitochondrial (UPS1, YLR193C, Q05776); Lysophosphatidic acid:oleoyl-CoA acyltransferase 1 (LOA1, YPR139C, Q06508); Mitochondrial distribution and morphology protein 12 (MDM12, YOL009C, Q92328)

## Metabolites
Coenzyme A; Glycerol 3-phosphate; Pyrophosphate; LPA(16:0/0:0); Cytidine triphosphate; Palmityl-CoA; Dihydroxyacetone phosphate; Cytidine monophosphate; NADPH; NADP; hexadec-2-enoyl-CoA; palmitoyl-CoA; hydron; water; phosphate; PA(16:0/16:1(9Z)); CL(15:0/15:1(11Z)/16:0/26:1(11Z)); 1-MLCL(0:0/16:0/16:0/16:0); 2-MLCL(16:0/16:0/16:0/0:0); CDP-DG(15:0/15:1(11Z)); CDP-DG(16:0/26:1(11Z)); PA(15:0/15:1(11Z)); PGP(15:0/15:1(11Z)); PG(15:0/15:1(11Z)); Glycerone phosphate

Pathway: Cardiolipin Biosynthesis CL(15:0/15:1(11Z)/16:0/26:1(11Z)) (PW011527)